Purine and Pyrimidine Biosynthesis in Achromobacter
Subsystem of Fig3A_workspace (cristalzucsd/Achromobacter_xylosoxidans), a genome-scale metabolic model of Achromobacter. It holds 27 reactions and 27 genes.
The model file names no subsystems; reactions are grouped by the subsystem or pathway that their identifiers have in BiGG, VMH, KEGG or MetaCyc, so a group may be only a fragment of its pathway.

1. Adenylosuccinate synthase, EC 6.3.4.4
   L-Aspartate + GTP + IMP → N6-(1,2-Dicarboxyethyl)-AMP + GDP + 2 H+ + Phosphate  (cytosol)
   Genes: G_fig_222_273_peg_2112 [fig_222_273_peg_2112]
   Rhea 15753, 15754; KEGG R01135; MetaNetX MNXR95495

2. Adenylsuccinate lyase, EC 4.3.2.2
   N6-(1,2-Dicarboxyethyl)-AMP ⇌ AMP + Fumarate  (cytosol)
   Genes: G_fig_222_273_peg_1759 [fig_222_273_peg_1759]
   Rhea 16853, 16854; KEGG R01083; MetaNetX MNXR95493

3. Adenylosuccinate lyase, EC 4.3.2.2
   (S)-2-[5-Amino-1-(5-phospho-D-ribosyl)imidazole-4-carboxamido]succinate ⇌ 5-Amino-1-(5-Phospho-D-ribosyl)imidazole-4-carboxamide + Fumarate  (cytosol)
   Genes: G_fig_222_273_peg_1759 [fig_222_273_peg_1759]
   Rhea 23920, 23921; KEGG R04559; MetaNetX MNXR108966

4. Phosphoribosylaminoimidazolecarboxamide formyltransferase, EC 2.1.2.3
   10-Formyltetrahydrofolate + 5-Amino-1-(5-Phospho-D-ribosyl)imidazole-4-carboxamide ⇌ 5-Formamido-1-(5-phospho-D-ribosyl)imidazole-4-carboxamide + 5,6,7,8-Tetrahydrofolate  (cytosol)
   Genes: G_fig_222_273_peg_1095 [fig_222_273_peg_1095]
   Rhea 22192, 22193; KEGG R04560; MetaNetX MNXR95639

5. IMP cyclohydrolase, EC 2.1.2.3, 3.5.4.10
   H2O + IMP ⇌ 5-Formamido-1-(5-phospho-D-ribosyl)imidazole-4-carboxamide  (cytosol)
   Genes: G_fig_222_273_peg_1095 [fig_222_273_peg_1095]
   Rhea 18445, 18446; KEGG R01127; MetaNetX MNXR100783

6. Phosphoribosylglycinamide formyltransferase, EC 2.1.2.2
   10-Formyltetrahydrofolate + N1-(5-Phospho-D-ribosyl)glycinamide ⇌ N2-Formyl-N1-(5-phospho-D-ribosyl)glycinamide + H+ + 5,6,7,8-Tetrahydrofolate  (cytosol)
   Genes: G_fig_222_273_peg_3929 [fig_222_273_peg_3929] or G_fig_222_273_peg_5741 [fig_222_273_peg_5741]
   Rhea 15053, 15054; KEGG R04325; MetaNetX MNXR99623

7. Phosphoribosylformylglycinamidine synthase, EC 6.3.5.3
   ATP + N2-Formyl-N1-(5-phospho-D-ribosyl)glycinamide + L-Glutamine + H2O → ADP + 2-(Formamido)-N1-(5-phospho-D-ribosyl)acetamidine + L-Glutamate + 2 H+ + Phosphate  (cytosol)
   Genes: G_fig_222_273_peg_3779 [fig_222_273_peg_3779] or G_fig_222_273_peg_4821 [fig_222_273_peg_4821]
   Rhea 17129, 17130; MetaNetX MNXR138721

8. Phosphoribosylaminoimidazole synthase, EC 6.3.3.1
   ATP + 2-(Formamido)-N1-(5-phospho-D-ribosyl)acetamidine → ADP + 5-amino-1-(5-phospho-D-ribosyl)imidazole + H+ + Phosphate  (cytosol)
   Genes: G_fig_222_273_peg_999 [fig_222_273_peg_999]
   Rhea 23032, 23033; MetaNetX MNXR138720

9. Phosphoribosylaminoimidazole carboxylase, EC 6.3.4.18
   5-amino-1-(5-phospho-D-ribosyl)imidazole + ATP + Bicarbonate → 5-phosphoribosyl-5-carboxyaminoimidazole + ADP + H+ + Phosphate  (cytosol)
   Genes: G_fig_222_273_peg_4854 [fig_222_273_peg_4854]
   Rhea 19317, 19318; MetaNetX MNXR95644

10. Phosphoribosylaminoimidazole carboxylase (mutase rxn), EC 5.4.99.18
   5-amino-1-(5-phospho-D-ribosyl)imidazole-4-carboxylate ⇌ 5-phosphoribosyl-5-carboxyaminoimidazole  (cytosol)
   Genes: G_fig_222_273_peg_4855 [fig_222_273_peg_4855]
   Rhea 13193, 13194; KEGG R07405; MetaNetX MNXR95645

11. Fumarate dependent DHORD, EC 1.3.98.1
   (S)-Dihydroorotate + Fumarate → Orotate + Succinate  (cytosol)
   Genes: G_fig_222_273_peg_1132 [fig_222_273_peg_1132]
   Rhea 30059, 30060; KEGG R01867; MetaNetX MNXR97425

12. Orotate phosphoribosyltransferase, EC 2.4.2.10
   Orotidine 5'-phosphate + Diphosphate ⇌ Orotate + 5-Phospho-alpha-D-ribose 1-diphosphate  (cytosol)
   Genes: G_fig_222_273_peg_5780 [fig_222_273_peg_5780]
   Rhea 10380, 10381; KEGG R01870; MetaNetX MNXR102231

13. Glutamine phosphoribosyldiphosphate amidotransferase, EC 2.4.2.14
   L-Glutamine + H2O + 5-Phospho-alpha-D-ribose 1-diphosphate → L-Glutamate + Diphosphate + 5-Phospho-beta-D-ribosylamine  (cytosol)
   Genes: G_fig_222_273_peg_2635 [fig_222_273_peg_2635]
   Rhea 14905, 14906; KEGG R01072; MetaNetX MNXR100287

14. Phosphoribosylglycinamide synthase, EC 6.3.4.13
   ATP + Glycine + 5-Phospho-beta-D-ribosylamine ⇌ ADP + N1-(5-Phospho-D-ribosyl)glycinamide + H+ + Phosphate  (cytosol)
   Genes: G_fig_222_273_peg_2035 [fig_222_273_peg_2035]
   KEGG R04144; MetaNetX MNXR103139

15. GAR transformylase-T, EC 2.1.2.-
   ATP + Formate + N1-(5-Phospho-D-ribosyl)glycinamide → ADP + N2-Formyl-N1-(5-phospho-D-ribosyl)glycinamide + H+ + Phosphate  (cytosol)
   Genes: G_fig_222_273_peg_5741 [fig_222_273_peg_5741]
   Rhea 24829, 24830; KEGG R06974; MetaNetX MNXR100042

16. Aspartate carbamoyltransferase, EC 2.1.3.2
   L-Aspartate + Carbamoyl phosphate → N-Carbamoyl-L-aspartate + H+ + Phosphate  (cytosol)
   Genes: G_fig_222_273_peg_1697 [fig_222_273_peg_1697] or (G_fig_222_273_peg_639 [fig_222_273_peg_639] and G_fig_222_273_peg_640 [fig_222_273_peg_640])
   Rhea 20013, 20014; KEGG R01397; MetaNetX MNXR96080

17. Dihydroorotase, EC 3.5.2.3
   (S)-Dihydroorotate + H2O ⇌ N-Carbamoyl-L-aspartate + H+  (cytosol)
   Genes: G_fig_222_273_peg_1697 [fig_222_273_peg_1697] or G_fig_222_273_peg_877 [fig_222_273_peg_877]
   Rhea 24296, 24297; KEGG R01993; MetaNetX MNXR97428

18. CTP synthase (glutamine), EC 6.3.4.2
   ATP + L-Glutamine + H2O + UTP → ADP + CTP + L-Glutamate + 2 H+ + Phosphate  (cytosol)
   Genes: G_fig_222_273_peg_1459 [fig_222_273_peg_1459]
   Rhea 26426, 26427; KEGG R00573; MetaNetX MNXR96945

19. Dihydoorotic acid dehydrogenase (quinone8)
   (S)-Dihydroorotate + Ubiquinone-8 → Orotate + Ubiquinol-8  (cytosol)
   Genes: G_fig_222_273_peg_1132 [fig_222_273_peg_1132]
   Rhea 28687, 28688; MetaNetX MNXR97418

20. Dihydroorotic acid (menaquinone-8)
   (S)-Dihydroorotate + Menaquinone 8 → Menaquinol 8 + Orotate  (cytosol)
   Genes: G_fig_222_273_peg_1132 [fig_222_273_peg_1132]
   Rhea 29199, 29200; MetaNetX MNXR97421

21. IMP dehydrogenase, EC 1.1.1.205
   H2O + IMP + Nicotinamide adenine dinucleotide → H+ + Nicotinamide adenine dinucleotide - reduced + Xanthosine 5'-phosphate  (cytosol)
   Genes: G_fig_222_273_peg_3619 [fig_222_273_peg_3619] or G_fig_222_273_peg_4733 [fig_222_273_peg_4733]
   Rhea 11708, 11709; KEGG R01130; MetaNetX MNXR100830

22. GMP synthase, EC 6.3.5.2
   ATP + Ammonium + Xanthosine 5'-phosphate → AMP + GMP + 2 H+ + Diphosphate  (cytosol)
   Genes: G_fig_222_273_peg_3618 [fig_222_273_peg_3618]
   Rhea 18301, 18302; KEGG R01230; MetaNetX MNXR100383

23. GMP synthase, EC 6.3.5.2
   ATP + L-Glutamine + H2O + Xanthosine 5'-phosphate → AMP + L-Glutamate + GMP + 2 H+ + Diphosphate  (cytosol)
   Genes: G_fig_222_273_peg_3618 [fig_222_273_peg_3618]
   Rhea 11680, 11681; KEGG R01231; MetaNetX MNXR100384

24. Orotidine-5'-phosphate decarboxylase, EC 4.1.1.23
   H+ + Orotidine 5'-phosphate → CO2 + UMP  (cytosol)
   Genes: G_fig_222_273_peg_5291 [fig_222_273_peg_5291]
   Rhea 11596, 11597; KEGG R00965; MetaNetX MNXR102190

25. Phosphoribosylaminoimidazolesuccinocarboxamide synthase, EC 6.3.2.6
   5-amino-1-(5-phospho-D-ribosyl)imidazole-4-carboxylate + L-Aspartate + ATP → (S)-2-[5-Amino-1-(5-phospho-D-ribosyl)imidazole-4-carboxamido]succinate + ADP + H+ + Phosphate  (cytosol)
   Genes: G_fig_222_273_peg_4858 [fig_222_273_peg_4858]
   Rhea 22628, 22629; KEGG R04591; MetaNetX MNXR108987

26. Pseudouridine kinase
   ATP + Pseudouridine → ADP + H+ + Pseudouridine 5 phosphate  (cytosol)

27. YUMP synthetase
   Alpha-D-Ribose 5-phosphate + Uracil ⇌ H2O + Pseudouridine 5 phosphate  (cytosol)
   Genes: G_fig_222_273_peg_1635 [fig_222_273_peg_1635] or (G_fig_222_273_peg_1386 [fig_222_273_peg_1386] and G_fig_222_273_peg_1630 [fig_222_273_peg_1630])
   MetaNetX MNXR103310